Glucosinolate biosynthesis in Dielma fastidiosa
Subsystem of 1034346.9 (emmamglass/ProbioticsAndWomensHealth), a genome-scale metabolic model of Dielma fastidiosa. It holds 6 reactions and 1 gene.
The model file names no subsystems; reactions are grouped by the subsystem or pathway that their identifiers have in BiGG, VMH, KEGG or MetaCyc, so a group may be only a fragment of its pathway.
Gene identifiers with a prefix, such as ciu:G4D55_12620, appear to be sequence matches in KEGG and can belong to other species.

- 2-(2'-Methylthio)ethylmalate ⇌ 3-(2'-Methylthio)ethylmalate in the cytosol. 2-(2'-methylthio)ethylmalate hydroxymutase (EC 5.4.4.-), encoded by ciu:G4D55_12620.
- 2-(7'-Methylthio)heptylmalate ⇌ 3-(7'-Methylthio)heptylmalate in the cytosol. 2-(3'-methylthio)heptylmalate hydroxymutase (EC 5.4.4.-), encoded by ciu:G4D55_12620.
- 2-(4'-Methylthio)butylmalate ⇌ 3-(4'-Methylthio)butylmalate in the cytosol. 2-(3'-methylthio)butylmalate hydroxymutase (EC 5.4.4.-), encoded by ciu:G4D55_12620.
- 2-(5'-Methylthio)pentylmalate ⇌ 3-(5'-Methylthio)pentylmalate in the cytosol. 2-(3'-methylthio)pentylmalate hydroxymutase (EC 5.4.4.-), encoded by ciu:G4D55_12620.
- 2-(6'-Methylthio)hexylmalate ⇌ 3-(6'-Methylthio)hexylmalate in the cytosol. 2-(3'-methylthio)hexylmalate hydroxymutase (EC 5.4.4.-), encoded by ciu:G4D55_12620.
- 2-(3'-Methylthio)propylmalate ⇌ 3-(3'-Methylthio)propylmalate in the cytosol. 2-(3'-methylthio)propylmalate hydroxymutase (EC 5.4.4.-), encoded by ciu:G4D55_12620.